Glycine, serine, alanine, and threonine metabolism in Gea obscuriglobus UQM 2246
Subsystem of AGORA2 Gea obscuriglobus UQM 2246, a genome-scale metabolic model of Gea obscuriglobus UQM 2246, version 2.01. It holds 16 reactions and 32 genes.
Reactions are grouped by the subsystem they have in other AGORA2 strains.

1. aspartate kinase, irreversible (ASPKi)
   L-aspartate + ATP => 4-Phospho-L-aspartate + ADP  (cytoplasm)
   Genes: GEMOB_RS10955

2. aspartate-semialdehyde dehydrogenase (ASAD), EC 1.2.1.11
   L-Aspartate 4-semialdehyde + NADP+ + phosphate <=> 4-Phospho-L-aspartate + H+ + NADPH  (cytoplasm)
   Genes: GEMOB_RS08400 or GEMOB_RS39305

3. Choline sulfate sulfohydrolase (CHOLSH), EC 3.1.6.6
   Choline sulfate + H2O => Choline + H+ + sulfate  (cytoplasm)
   Genes: GEMOB_RS23555 or GEMOB_RS27280 or GEMOB_RS41195 or GEMOB_RS03375

4. Glycine Hydroxymethyltransferase, Reversible (GHMT2r), EC 2.1.2.1
   L-serine + 5,6,7,8-Tetrahydrofolate <=> Glycine + H2O + 5,10-Methylenetetrahydrofolate  (cytoplasm)
   Genes: GEMOB_RS18025

5. glycine-cleavage complex (GCCa), EC 1.4.4.2
   Glycine + H+ + Lipoylprotein => S-Aminomethyldihydrolipoylprotein + CO2  (cytoplasm)
   Genes: GEMOB_RS20320 or GEMOB_RS20340

6. glycine cleavage complex (GCCb), EC 2.1.2.10
   S-Aminomethyldihydrolipoylprotein + 5,6,7,8-Tetrahydrofolate => Dihydrolipolprotein + 5,10-Methylenetetrahydrofolate + Ammonium  (cytoplasm)
   Genes: GEMOB_RS20350 and (GEMOB_RS20345 or GEMOB_RS14385)

7. glycine-cleavage complex (GCCc), EC 1.8.1.4
   Dihydrolipolprotein + NAD+ => H+ + Lipoylprotein + NADH  (cytoplasm)
   Genes: (unknown gene and (GEMOB_RS14385 or GEMOB_RS20345)) or ((GEMOB_RS14385 or GEMOB_RS20345) and GEMOB_RS20340 and GEMOB_RS20320)

8. glycine C-acetyltransferase (GLYAT), EC 2.3.1.29
   Acetyl-CoA + Glycine <=> L-2-amino-3-oxobutanoic acid + CoA  (cytoplasm)
   Genes: GEMOB_RS31335 or GEMOB_RS40245 or GEMOB_RS38790

9. Threonine Aldolase (THRAr), EC 4.1.2.5
   L-threonine <=> Acetaldehyde + Glycine  (cytoplasm)
   Genes: GEMOB_RS01670

10. homoserine dehydrogenase (NADH) (HSDx), EC 1.1.1.3
   L-homoserine + NAD+ <=> L-Aspartate 4-semialdehyde + H+ + NADH  (cytoplasm)
   Genes: GEMOB_RS42810

11. homoserine dehydrogenase (NADPH) (HSDy), EC 1.1.1.3
   L-homoserine + NADP+ <=> L-Aspartate 4-semialdehyde + H+ + NADPH  (cytoplasm)
   Genes: GEMOB_RS42810

12. 3-Phospho-D-glycerateNAD+ 2-oxidoreductase (PGCDr), EC 1.1.1.95
   3-Phospho-D-glycerate + NAD+ <=> 3-phosphonatooxypyruvate(3-) + H+ + NADH  (cytoplasm)
   Genes: GEMOB_RS12975 or GEMOB_RS38010 or GEMOB_RS12210 or GEMOB_RS15770 or GEMOB_RS38460 or GEMOB_RS37955 or GEMOB_RS36135

13. serine-pyruvate aminotransferase (SPTc), EC 2.6.1.51
   Pyruvate + L-serine <=> L-alanine + 3-hydroxypyruvate  (cytoplasm)
   Genes: GEMOB_RS01120 and GEMOB_RS01120

14. Threonine Synthase (THRS), EC 4.2.3.1
   H2O + O-phosphonato-L-homoserine(2-) => phosphate + L-threonine  (cytoplasm)
   Genes: GEMOB_RS23055 or GEMOB_RS19445 or GEMOB_RS24780

15. L-threonine dehydrogenase (THRD), EC 1.1.1.103
   NAD+ + L-threonine => L-2-amino-3-oxobutanoic acid + H+ + NADH  (cytoplasm)
   Genes: GEMOB_RS31265

16. L-Threonine Deaminase (THRD_L), EC 4.3.1.19
   L-threonine => 2-Oxobutanoate + Ammonium  (cytoplasm)
   Genes: GEMOB_RS35220 or GEMOB_RS33535

Genes: GEMOB_RS08400, GEMOB_RS39305, GEMOB_RS10955, GEMOB_RS23555, GEMOB_RS27280, GEMOB_RS41195, GEMOB_RS03375, GEMOB_RS20320, GEMOB_RS20340, GEMOB_RS20350, GEMOB_RS20345, GEMOB_RS14385, GEMOB_RS18025, GEMOB_RS31335, GEMOB_RS40245, GEMOB_RS38790, GEMOB_RS42810, GEMOB_RS12975, GEMOB_RS38010, GEMOB_RS12210, GEMOB_RS15770, GEMOB_RS38460, GEMOB_RS37955, GEMOB_RS36135, GEMOB_RS01120, GEMOB_RS01670, GEMOB_RS31265, GEMOB_RS35220, GEMOB_RS33535, GEMOB_RS23055, GEMOB_RS19445, GEMOB_RS24780